AGORA2 Escherichia coli P0299917 2: Alanine and aspartate metabolism
Organism: Escherichia coli P0299917 2
10 reactions and 13 genes.

reaction | equation | compartment | EC | gene rule | PMID
ALAR: Alanine Racemase | L-alanine ⇌ D-alanine | cytosol | 5.1.1.1 | 1116048.3.1478.peg or 1116048.3.4544.peg | -
ALAALA: D-alanine--D-alanine ligase (EC 6.3.2.4) | 2 D-alanine + ATP → ADP + D-Alanyl-D-alanine + H+ + phosphate | cytosol | 6.3.2.4 | - | -
DAAD: D-Amino acid dehydrogenase | D-alanine + FAD + H2O → FADH2 + Ammonium + Pyruvate | cytosol | 1.4.99.1 | ECP02999172_RS07555 | -
ARGSL: Argininosuccinate Lyase | N(omega)-(L-Arginino)succinate ⇌ L-arginine + Fumarate | cytosol | 4.3.2.1 | 1116048.3.1439_25.peg or 1116048.3.4452_26.peg | -
ARGSS: Argininosuccinate Synthase | L-aspartate + ATP + L-citrulline → AMP + N(omega)-(L-Arginino)succinate + H+ + Diphosphate | cytosol | 6.3.4.5 | 1116048.3.3580_23.peg | -
ASNS1: Asparagine Synthase (Glutamine-Hydrolysing) | L-aspartate + ATP + L-glutamine + H2O → AMP + L-asparagine + L-glutamate + H+ + Diphosphate | cytosol | 6.3.5.4 | 1116048.3.712_11.peg | -
r0127: L-Asparagine Amidohydrolase / Cyanoamino Acid Metabolism / Nitrogen Metabolism Ec:3.5.1.1 Ec:3.5.1.38 | L-asparagine + H2O → L-aspartate + Ammonium | cytosol | 3.5.1.38 | 1116048.3.2107_16.peg or 1116048.3.3326_15.peg | -
ASNS2: asparagine synthetase | L-aspartate + ATP + Ammonium → AMP + L-asparagine + H+ + Diphosphate | cytosol | 6.3.1.1 | 1116048.3.4163.peg | -
ASPT: L-aspartase | L-aspartate → Fumarate + Ammonium | cytosol | 4.3.1.1 | ECP02999172_RS23535 | -
ASPTA: Aspartate Transaminase | 2-Oxoglutarate + L-aspartate ⇌ L-glutamate + Oxaloacetate | cytosol | 2.6.1.1 | 1116048.3.1118.peg or 1116048.3.4925.peg | -